Galactose metabolism in Streptococcus pyogenes serotype M12 (strain MGAS9429)
Subsystem of Path2Models BMID000000140407, a genome-scale metabolic model of Streptococcus pyogenes serotype M12 (strain MGAS9429). It holds 23 reactions and 42 genes.
The model assigns no subsystems; reactions are grouped by the KEGG pathway of their KEGG reaction, so a group may be only a fragment of its pathway. Arrows are two-way because the pipeline did not curate directions.

- alpha-D-glucose 6-phosphate(2-) <-> alpha-D-glucose 1-phosphate(2-) in the intracellular. alpha-D-Glucose 1-phosphate 1,6-phosphomutase (EC 5.4.2.10, 5.4.2.2, 5.4.2.5, 5.4.2.6, 5.4.2.8), encoded by MGAS9429_Spy1041 or MetaCyc_GHLY_1100_MONOMER or MetaCyc_GHLY_1288_MONOMER.
- H(+) + diphosphate(3-) + UDP-D-glucose(2-) <-> H(+) + UTP (3-) + alpha-D-glucose 1-phosphate(2-) in the intracellular. UTP:alpha-D-glucose-1-phosphate uridylyltransferase (EC 2.7.7.9), encoded by MGAS9429_Spy0194 or MGAS9429_Spy1864 or MetaCyc_GHLY_244_MONOMER or MetaCyc_GHLY_1945_MONOMER.
- alpha-D-galactose 1-phosphate(2-) + UDP-D-glucose(2-) <-> alpha-D-glucose 1-phosphate(2-) + UDP-alpha-D-galactose in the intracellular. UDP-glucose:alpha-D-galactose-1-phosphate uridylyltransferase (EC 2.7.7.12), no gene assigned.
- UDP-D-glucose(2-) <-> UDP-alpha-D-galactose in the intracellular. UDP-glucose 4-epimerase (EC 5.1.3.2), encoded by MetaCyc_GHLY_854_MONOMER.
- UDP-alpha-D-galactose <-> UDP-alpha-D-galactofuranose in the intracellular. UDP-D-galactopyranose furanomutase (EC 5.4.99.9), no gene assigned.
- 2 H(+) + D-tagatose 1,6-bisphosphate + UDP <-> UTP (3-) + D-tagatofuranose 6-phosphate(2-) in the intracellular. UTP:D-Tagatose 6-phosphate 1-phosphotransferase (EC 2.7.1.11), encoded by MGAS9429_Spy1093 or MGAS9429_Spy1398 or MGAS9429_Spy1639.
- H(+) + D-tagatose 1,6-bisphosphate + ADP <-> ATP + D-tagatofuranose 6-phosphate(2-) in the intracellular. ATP:D-tagatose-6-phosphate 1-phosphotransferase (EC 2.7.1.11, 2.7.1.144, 2.7.1.145, 2.7.1.56), encoded by MGAS9429_Spy1398 or MGAS9429_Spy1639 or MGAS9429_Spy1093 or MetaCyc_GHLY_1469_MONOMER or MetaCyc_GHLY_1718_MONOMER.
- 2 H(+) + D-tagatose 1,6-bisphosphate + CDP <-> CTP(3-) + D-tagatofuranose 6-phosphate(2-) in the intracellular. CTP:D-Tagatose 6-phosphate 1-phosphotransferase (EC 2.7.1.11), encoded by MGAS9429_Spy1093 or MGAS9429_Spy1398 or MGAS9429_Spy1639.
- 2 H(+) + D-tagatose 1,6-bisphosphate + IDP <-> ITP(3-) + D-tagatofuranose 6-phosphate(2-) in the intracellular. ITP:D-Tagatose 6-phosphate 1-phosphotransferase (EC 2.7.1.11), encoded by MGAS9429_Spy1093 or MGAS9429_Spy1398 or MGAS9429_Spy1639.
- D-tagatofuranose 6-phosphate(2-) <-> D-galactose 6-phosphate in the intracellular. D-Galactose 6-phosphate ketol-isomerase (EC 5.3.1.26), encoded by MGAS9429_Spy0516 or MGAS9429_Spy1399 or MGAS9429_Spy1400 or MGAS9429_Spy1640 or MGAS9429_Spy1641 or MetaCyc_GHLY_1470_MONOMER or MetaCyc_GHLY_1471_MONOMER or MetaCyc_GHLY_1719_MONOMER or MetaCyc_GHLY_1720_MONOMER.
- H2O + lactose 6-phosphate <-> beta-D-glucose + D-galactose 6-phosphate in the intracellular. Lactose 6-phosphate 6-phosphogalactohydrolase (EC 3.2.1.85), encoded by MGAS9429_Spy1635 or MetaCyc_GHLY_1714_MONOMER.
- H(+) + alpha-D-glucose 6-phosphate(2-) + ADP <-> ATP + alpha-D-glucose in the intracellular. ATP:alpha-D-glucose 6-phosphotransferase (EC 2.7.1.1, 2.7.1.2), encoded by MGAS9429_Spy1252 or MGAS9429_Spy1305.
- H2O + lactose <-> D-galactopyranose + alpha-D-glucose in the intracellular. Lactose galactohydrolase (EC 3.2.1.108, 3.2.1.23), encoded by MGAS9429_Spy1298.
- H2O + alpha-D-glucose 6-phosphate(2-) <-> phosphate + alpha-D-glucose in the intracellular. alpha-D-Glucose 6-phosphate phosphohydrolase (EC 3.1.3.9), encoded by MGAS9429_Spy1252 or MGAS9429_Spy1305.
- H2O + galactan <-> galactan + D-galactopyranose in the intracellular. Galactan galactohydrolase (EC 3.2.1.23), encoded by MGAS9429_Spy1298.
- 2 H(+) + galactitol 1-phosphate + Protein histidine <-> galactitol + Protein N(pi)-phospho-L-histidine in the intracellular. Protein-N(pai)-phosphohistidine:sugar N(pai)-phosphotransferase (EC 2.7.1.69), encoded by MGAS9429_Spy1402 or MGAS9429_Spy1403 or MGAS9429_Spy1404.
- 2 H(+) + lactose 6-phosphate + Protein histidine <-> lactose + Protein N(pi)-phospho-L-histidine in the intracellular. Protein-N(pai)-phosphohistidine:sugar N(pai)-phosphotransferase (EC 2.7.1.69), encoded by MGAS9429_Spy1636 or MGAS9429_Spy1637.
- 2 H(+) + Protein histidine + N-acetyl-D-galactosamine 6-phosphate <-> N-acetyl-D-galactosamine + Protein N(pi)-phospho-L-histidine in the intracellular. Protein-N(pai)-phosphohistidine:N-Acetyl-D-galactosamine N(pai)-phosphotransferase (EC 2.7.1.69), encoded by MGAS9429_Spy0510 or MGAS9429_Spy0511 or MGAS9429_Spy0512 or MGAS9429_Spy0514.
- 2 H(+) + D-galactosamine 6-phosphate + Protein histidine <-> Protein N(pi)-phospho-L-histidine + D-Chondrosamine in the intracellular. Protein-N(pai)-phosphohistidine:D-Galactosamine N(pai)-phosphotransferase (EC 2.7.1.69), encoded by MGAS9429_Spy0514.
- D-tagatose 1,6-bisphosphate <-> D-glyceraldehyde 3-phosphate + glycerone phosphate in the intracellular. D-tagatose 1,6-bisphosphate D-glyceraldehyde-3-phosphate-lyase (glycerone-phosphate-forming) (EC 4.1.2.40), encoded by MGAS9429_Spy1397 or MGAS9429_Spy1638 or MetaCyc_GHLY_1468_MONOMER or MetaCyc_GHLY_1717_MONOMER.
- stachyose + H2O <-> beta-D-fructofuranose + manninotriose in the intracellular. Stachyose fructohydrolase (EC 3.2.1.26), encoded by MGAS9429_Spy1547.
- H2O + raffinose <-> melibiose + beta-D-fructofuranose in the intracellular. Raffinose fructohydrolase (EC 3.2.1.26), encoded by MGAS9429_Spy1547.
- H2O + N-acetyl-D-galactosamine 6-phosphate <-> acetate + D-galactosamine 6-phosphate in the intracellular. N-acetyl-D-galactosamine 6-phosphate amidohydrolase (EC 3.5.1.25), encoded by MetaCyc_GHLY_1459_MONOMER.

Genes: MGAS9429_Spy1041, MetaCyc_GHLY_1100_MONOMER, MetaCyc_GHLY_1288_MONOMER, MGAS9429_Spy1252, MGAS9429_Spy1305, MGAS9429_Spy0194, MGAS9429_Spy1864, MetaCyc_GHLY_244_MONOMER, MetaCyc_GHLY_1945_MONOMER, MGAS9429_Spy1402, MGAS9429_Spy1403, MGAS9429_Spy1404, MGAS9429_Spy1398, MGAS9429_Spy1639, MGAS9429_Spy1093, MetaCyc_GHLY_1469_MONOMER, MetaCyc_GHLY_1718_MONOMER, MGAS9429_Spy1397, MGAS9429_Spy1638, MetaCyc_GHLY_1468_MONOMER, MetaCyc_GHLY_1717_MONOMER, MGAS9429_Spy1635, MetaCyc_GHLY_1714_MONOMER, MGAS9429_Spy1547, MGAS9429_Spy1636, MGAS9429_Spy1637, MGAS9429_Spy1298, MGAS9429_Spy0516, MGAS9429_Spy1399, MGAS9429_Spy1400, MGAS9429_Spy1640, MGAS9429_Spy1641, MetaCyc_GHLY_1470_MONOMER, MetaCyc_GHLY_1471_MONOMER, MetaCyc_GHLY_1719_MONOMER, MetaCyc_GHLY_1720_MONOMER, MGAS9429_Spy0510, MGAS9429_Spy0511, MGAS9429_Spy0512, MGAS9429_Spy0514, MetaCyc_GHLY_854_MONOMER, MetaCyc_GHLY_1459_MONOMER